One subsystem of Acinetobacter sp. ADP1 SEED model (ModelSEED/ProjectNotebooks), a genome-scale metabolic model of Acinetobacter baylyi ADP1: 14 reactions and 11 genes.

1. L-threonine ammonia-lyase, EC 4.3.1.19
   L-Threonine -> NH3 + 2-Oxobutyrate  (cytosol)
   Genes: peg.590

2. (S)-2-Aceto-2-hydroxybutanoate pyruvate-lyase (carboxylating), EC 2.2.1.6
   2-Oxobutyrate + 2-Hydroxyethyl-ThPP <-> TPP + 2-Aceto-2-hydroxybutanoate  (cytosol)
   Genes: peg.2810 and peg.2811

3. pyruvate:thiamin diphosphate acetaldehydetransferase, EC 1.2.4.1
   Pyruvate + TPP + H+ -> CO2 + 2-Hydroxyethyl-ThPP  (cytosol)
   Genes: (peg.2810 and peg.2811) or peg.3168

4. 2-Acetolactate pyruvate-lyase (carboxylating), EC 2.2.1.6
   TPP + ALCTT <-> Pyruvate + 2-Hydroxyethyl-ThPP  (cytosol)
   Genes: peg.2810 and peg.2811

5. (S)-2-Aceto-2-hydroxybutanoate:NADP+ oxidoreductase (isomerizing), EC 1.1.1.86
   2-Aceto-2-hydroxybutanoate <-> (R)-3-Hydroxy-3-methyl-2-oxopentanoate  (cytosol)
   Genes: peg.2809

6. (R)-2,3-Dihydroxy-3-methylpentanoate:NADP+ oxidoreductase, EC 1.1.1.86
   NADP + 2,3-Dihydroxy-3-methylvalerate <-> NADPH + H+ + (R)-3-Hydroxy-3-methyl-2-oxopentanoate  (cytosol)
   Genes: peg.2809

7. (R)-2,3-Dihydroxy-3-methylbutanoate:NADP+ oxidoreductase, EC 1.1.1.86
   NADP + 2,3-Dihydroxy-isovalerate <-> NADPH + H+ + 2-Oxo-3-hydroxyisovalerate  (cytosol)
   Genes: peg.2809

8. 2-Acetolactate methylmutase, EC 5.4.99.3
   ALCTT <-> 2-Oxo-3-hydroxyisovalerate  (cytosol)
   Genes: peg.2809

9. 2,3-Dihydroxy-3-methylbutanoate hydro-lyase, EC 4.2.1.9
   2,3-Dihydroxy-isovalerate -> H2O + 3-Methyl-2-oxobutanoate  (cytosol)
   Genes: peg.3282 or peg.391

10. 3-Carboxy-3-hydroxy-4-methylpentanoate 3-methyl-2-oxobutanoate-lyase, EC 2.3.3.13
   H2O + Acetyl-CoA + 3-Methyl-2-oxobutanoate -> CoA + H+ + 2-Isopropylmalate  (cytosol)
   Genes: peg.1293

11. 2-Isopropylmalate hydro-lyase, EC 4.2.1.33
   2-Isopropylmalate <-> H2O + 2-Isopropylmaleate  (cytosol)
   Genes: peg.1118 and peg.1120

12. 3-Isopropylmalate hydro-lyase, EC 4.2.1.33
   3-Isopropylmalate <-> H2O + 2-Isopropylmaleate  (cytosol)
   Genes: peg.1118 and peg.1120

13. (R)-2,3-Dihydroxy-3-methylpentanoate hydro-lyase, EC 4.2.1.9
   2,3-Dihydroxy-3-methylvalerate -> H2O + 3MOP  (cytosol)
   Genes: peg.3282 or peg.391

14. 3-Isopropylmalate:NAD+ oxidoreductase, EC 1.1.1.85
   NAD + 3-Isopropylmalate <-> NADH + H+ + 2-isopropyl-3-oxosuccinate  (cytosol)
   Genes: peg.1122

Genes: peg.2810, peg.2811, peg.3168, peg.1118, peg.1120, peg.1293, peg.2809, peg.590, peg.3282, peg.391, peg.1122

Subsystem: Branched-Chain Amino Acid Biosynthesis